Geraniol degradation in Lacticaseibacillus paracasei N1115
Subsystem of Lactobacillus paracasei N1115 (Tjmoutinho/Lactobacillus), a genome-scale metabolic model of Lacticaseibacillus paracasei N1115. It holds 3 reactions and 1 gene.
The model file names no subsystems; reactions are grouped by the subsystem or pathway that their identifiers have in BiGG, VMH, KEGG or MetaCyc, so a group may be only a fragment of its pathway.

1. rxn07875 (rxn07875_c), EC 1.2.1.-, 1.2.1.86
   H2O + NAD + Geranial ⇌ NADH + 2 H+ + Geranic acid  (cytosol)
   Genes: 1446494_._3_._peg_._2904

2. rxn07876 (rxn07876_c), EC 1.2.1.-
   H2O + NAD + (R)-(+)-Citronellal ⇌ NADH + 2 H+ + Citronellate  (cytosol)
   Genes: 1446494_._3_._peg_._2904

3. rxn07885 (rxn07885_c), EC 1.2.1.-
   H2O + NAD + (S)-(-)-Citronellal ⇌ NADH + 2 H+ + Citronellate  (cytosol)
   Genes: 1446494_._3_._peg_._2904